Cardiolipin Biosynthesis CL(a-13:0/a-13:0/i-18:0/i-18:0) (SMP0043871, PW044775)

Organism: Homo sapiens
Category: Disease

Summary
Cardiolipin (CL) is an important component of the inner mitochondrial membrane where it constitutes about 20% of the total lipid composition. It is essential for the optimal function of numerous enzymes that are involved in mitochondrial energy metabolism. (Wikipedia) Cardiolipin biosynthesis occurs mainly in the mitochondria, but there also exists an alternative synthesis route for CDP-diacylglycerol that takes place in the endoplasmic reticulum. This second route may supplement this pathway. All membrane-localized enzymes are coloured dark green in the image. First, dihydroxyacetone phosphate (or glycerone phosphate) from glycolysis is used by the cytosolic enzyme glycerol-3-phosphate dehydrogenase [NAD(+)] to synthesize sn-glycerol 3-phosphate. Second, the mitochondrial outer membrane enzyme glycerol-3-phosphate acyltransferase esterifies an acyl-group to the sn-1 position of sn-glycerol 3-phosphate to form 1-acyl-sn-glycerol 3-phosphate (lysophosphatidic acid or LPA). Third, the enzyme 1-acyl-sn-glycerol-3-phosphate acyltransferase converts LPA into phosphatidic acid (PA or 1,2-diacyl-sn-glycerol 3-phosphate) by esterifying an acyl-group to the sn-2 position of the glycerol backbone. PA is then transferred to the inner mitochondrial membrane to continue cardiolipin synthesis. Fourth, magnesium-dependent phosphatidate cytidylyltransferase catalyzes the conversion of PA into CDP-diacylglycerol. Fifth, CDP-diacylglycerol--glycerol-3-phosphate 3-phosphatidyltransferase synthesizes phosphatidylglycerophosphate (PGP). Sixth, phosphatidylglycerophosphatase and protein-tyrosine phosphatase dephosphorylates PGP to form phosphatidylglycerol (PG). Last, cardiolipin synthase catalyzes the synthesis of cardiolipin by transferring a phosphatidyl group from a second CDP-diacylglycerol to PG. It requires a divalent metal cation cofactor. Newly synthesized cardiolipins undergo remodeling, a process carried out by the enzyme tafazzin. A mutated tafazzin gene disrupts this post-synthetic remodeling and causes Barth syndrome (BTHS), an X-linked human disease (PMID: 16973164). BTHS patients seem to lack acyl specificity and consequently, many potential cardiolipin species can exist (PMID: 16226238).

Reactions
1. NADH + Dihydroxyacetone phosphate + Hydrogen Ion => NAD + Glycerol 3-phosphate; catalysed by Glycerol-3-phosphate dehydrogenase [NAD(+)], cytoplasmic (GPD1)
2. Anteisotridecanoyl-CoA + Glycerol 3-phosphate => Coenzyme A + LPA(a-13:0/0:0); catalysed by Glycerol-3-phosphate acyltransferase 1, mitochondrial (GPAM)
3. Anteisotridecanoyl-CoA + LPA(a-13:0/0:0) => Coenzyme A + PA(a-13:0/a-13:0); catalysed by 1-acyl-sn-glycerol-3-phosphate acyltransferase epsilon (AGPAT5)
4. Cytidine triphosphate + PA(a-13:0/a-13:0) => CDP-DG(a-13:0/a-13:0) + Pyrophosphate; catalysed by Phosphatidate cytidylyltransferase 2 (CDS2); EC 2.7.7.41
5. CDP-DG(a-13:0/a-13:0) + Glycerol 3-phosphate => Cytidine monophosphate + PGP(a-13:0/a-13:0); catalysed by CDP-diacylglycerol--glycerol-3-phosphate 3-phosphatidyltransferase, mitochondrial (PGS1); EC 2.7.8.5
6. Water + PGP(a-13:0/a-13:0) => Phosphate + PG(a-13:0/a-13:0); catalysed by Phosphatidylglycerophosphatase and protein-tyrosine phosphatase 1 (PTPMT1)
7. CDP-DG(i-18:0/i-18:0) + PG(a-13:0/a-13:0) => Cytidine monophosphate + CL(a-13:0/a-13:0/i-18:0/i-18:0); catalysed by Cardiolipin synthase (CRLS1)

Linked pathways
Glycolysis via Dihydroxyacetone phosphate

Proteins
Phosphatidate cytidylyltransferase 2 (CDS2, O95674); Cardiolipin synthase (CRLS1, Q9UJA2); CDP-diacylglycerol--glycerol-3-phosphate 3-phosphatidyltransferase, mitochondrial (PGS1, Q32NB8); Glycerol-3-phosphate acyltransferase 1, mitochondrial (GPAM, Q9HCL2); Glycerol-3-phosphate dehydrogenase [NAD(+)], cytoplasmic (GPD1, P21695); Phosphatidylglycerophosphatase and protein-tyrosine phosphatase 1 (PTPMT1, Q8WUK0); 1-acyl-sn-glycerol-3-phosphate acyltransferase epsilon (AGPAT5, Q9NUQ2)

Metabolites
Anteisotridecanoyl-CoA; CDP-DG(a-13:0/a-13:0); CDP-DG(i-18:0/i-18:0); CL(a-13:0/a-13:0/i-18:0/i-18:0); Coenzyme A; Cytidine monophosphate; Cytidine triphosphate; Dihydroxyacetone phosphate; Glycerol 3-phosphate; Hydrogen Ion; LPA(a-13:0/0:0); NAD; NADH; PA(a-13:0/a-13:0); PG(a-13:0/a-13:0); PGP(a-13:0/a-13:0); Phosphate; Pyrophosphate; Water

References
PMID 16678169, PMID 21173190, PMID 22409430, PMID 18238778, PMID 16460752, PMID 24549054, PMID 7772607, PMID 14702039, PMID 17974005